Aminosugar metabolism in Enterococcus faecalis EnGen0253
Subsystem of AGORA2 Enterococcus faecalis EnGen0253, a genome-scale metabolic model of Enterococcus faecalis EnGen0253, version 2.01. It holds 14 reactions and 25 genes.

1. N-Acetylglucosamine Kinase (ACGAMK), EC 2.7.1.59
   N-acetyl-D-glucosamine + ATP → N-acetyl-D-glucosamine 6-phosphate(2-) + ADP + proton  (cytosol)

2. Phosphoacetylglucosamine Mutase (ACGAMPM), EC 5.4.2.3
   N-acetyl-D-glucosamine 6-phosphate(2-) ⇌ N-Acetyl-D-glucosamine 1-phosphate  (cytosol)
   Genes: U9C_RS04775 or WP_002356179.1

3. UDP-N-Acetylglucosamine Diphosphorylase (UAGDP), EC 2.7.7.23
   N-Acetyl-D-glucosamine 1-phosphate + proton + UTP → Diphosphate + UDP-N-acetyl-alpha-D-glucosamine(2-)  (cytosol)
   Genes: 1158540.3.106_5_4.peg

4. UDP-N-acetylglucosamine 2-epimerase (UAG2E), EC 5.1.3.14
   UDP-N-acetyl-alpha-D-glucosamine(2-) ⇌ UDP-N-acetyl-D-mannosamine  (cytosol)
   Genes: U9C_RS17820 or WP_002402063.1

5. beta-1,4-N-acetylmannosaminyltransferase (UACMAMAT), EC 2.4.1.187
   UDP-N-acetyl-D-mannosamine + Undecaprenyl diphospho N-acetyl-glucosamine ⇌ N-Acetyl-beta-D-mannosaminyl-1,4-N-acetyl-D- glucosaminyldiphosphoundecaprenol + proton + UDP  (cytosol)

6. UDP-N-acetyl-D-glucosamine 2-epimerase (Hydrolysis) (UAG2EMA), EC 3.2.1.183, 5.1.3.14, 5.1.3.7
   Water + UDP-N-acetyl-alpha-D-glucosamine(2-) ⇌ N-acetyl-D-mannosamine + proton + UDP  (cytosol)
   Genes: U9C_RS17820 or WP_002402063.1

7. N-Acetyl-D-Mannosamine Kinase (AMANK), EC 2.7.1.60
   N-acetyl-D-mannosamine + ATP → N-acetyl-D-mannosamine 6-phosphate(2-) + ADP + proton  (cytosol)
   Genes: WP_002360061.1

8. N-acetylmannosamine 6-phosphate epimerase (AMANAPEr), EC 5.1.3.9
   N-acetyl-D-mannosamine 6-phosphate(2-) ⇌ N-acetyl-D-glucosamine 6-phosphate(2-)  (cytosol)
   Genes: U9C_RS06740 or WP_002370615.1 or WP_002363072.1

9. N-Acetylglucosamine-6-Phosphate Deacetylase (AGDC), EC 3.5.1.25
   N-acetyl-D-glucosamine 6-phosphate(2-) + Water → Acetate + D-Glucosamine 6-phosphate  (cytosol)
   Genes: WP_002357814.1 or U9C_RS18740 or WP_002386286.1 or U9C_RS11285

10. Glucosamine-6-Phosphate Deaminase (G6PDA), EC 3.5.99.6
   D-Glucosamine 6-phosphate + Water → D-Fructose 6-phosphate + Ammonium  (cytosol)
   Genes: U9C_RS06420 or U9C_RS06345 or WP_002355352.1

11. Glutamine-Fructose-6-Phosphate Transaminase (GF6PTA), EC 2.6.1.16
   D-Fructose 6-phosphate + L-glutamine → D-Glucosamine 6-phosphate + L-glutamate  (cytosol)
   Genes: 1158540.3.1820.peg

12. UDP-N-Acetylglucosamine 4-Epimerase (UAG4E), EC 5.1.3.7
   UDP-N-acetyl-alpha-D-glucosamine(2-) ⇌ UDP-N-acetyl-D-galactosamine(2-)  (cytosol)
   Genes: U9C_RS10105 or U9C_RS14440 or U9C_RS17110 or U9C_RS07095

13. UDP-N-acetylglucosamine 1-carboxyvinyltransferase (EC 2.5.1.7) (UAGCVT_r)
   Phosphoenolpyruvate + UDP-N-acetyl-alpha-D-glucosamine(2-) ⇌ hydrogenphosphate + UDP-N-acetyl-3-O-(1-carboxyvinyl)-D-glucosamine  (cytosol)
   Genes: WP_002357969.1 or U9C_RS15965 or U9C_RS10580 or WP_002356562.1

14. UDPglucosamine 4-epimerase (G4E)
   UDP-glucosamine ⇌ UDP-galactosamine  (cytosol)
   Genes: U9C_RS07095 or U9C_RS17110 or U9C_RS10105 or U9C_RS14440

Genes: U9C_RS04775, WP_002356179.1, WP_002357814.1, U9C_RS18740, WP_002386286.1, U9C_RS11285, U9C_RS06740, WP_002370615.1, WP_002363072.1, WP_002360061.1, U9C_RS07095, U9C_RS17110, U9C_RS10105, U9C_RS14440, U9C_RS06420, U9C_RS06345, WP_002355352.1, 1158540.3.1820.peg, U9C_RS17820, WP_002402063.1, WP_002357969.1, U9C_RS15965, U9C_RS10580, WP_002356562.1, 1158540.3.106_5_4.peg